A KEGG organism pathway
Organism: Phaseolus vulgaris (common bean) (Eukaryotes > Plants > Eudicots > Pea family) (part 14 of 14)
Derived from the reference map by orthology, which does not show that the pathway is active here.

Further reactions:
  Abscisic acid glucose ester <=> Abscisate. Abscisate + UDP-glucose <=> Abscisic acid glucose ester + UDP (R07575, EC 2.4.1.263). Catalysed by abscisate beta-glucosyltransferase: 137806417.
  Daidzin <=> Daidzein. Daidzein + UDP-glucose <=> Daidzin + UDP (R07720, EC 2.4.1.170). Catalysed by isoflavone 7-O-glucosyltransferase: 137837537.
  9-cis-Retinol <=> 9-cis-Retinal. 9-cis-Retinol + NADP+ <=> 9-cis-Retinal + NADPH + H+ (R08383, EC 1.1.1.-). Catalysed by dehydrogenase/reductase SDR family member 4: 137806744, 137832181; retinol dehydrogenase 12: 137814371.
  N-Acetyl-D-galactosamine <=> N-Acetyl-alpha-D-galactosamine 1-phosphate. N-Acetyl-D-galactosamine + ATP <=> N-Acetyl-alpha-D-galactosamine 1-phosphate + ADP (R08967, EC 2.7.1.157). Catalysed by N-acetylgalactosamine kinase: GALK (137807032).
  7(1)-Hydroxychlorophyll a <=> Chlorophyll b. 7(1)-Hydroxychlorophyll a + NAD+ <=> Chlorophyll b + NADH + H+ (R09069, EC 1.1.1.294). Catalysed by chlorophyll(ide) b reductase: NOL, NYC1.
  Chlorophyll b <=> Chlorophyllide b. Chlorophyllide b + Phytyl diphosphate <=> Chlorophyll b + Diphosphate (R09067, EC 2.5.1.62). Catalysed by chlorophyll/bacteriochlorophyll a synthase: G4.
  Chlorophyll b <=> Chlorophyllide b. Chlorophyll b + H2O <=> Chlorophyllide b + Phytol (R09068, EC 3.1.1.14). Catalysed by chlorophyllase: CLH2, 137836539.
  7(1)-Hydroxychlorophyll a <=> Chlorophyll b. 7(1)-Hydroxychlorophyll a + NADP+ <=> Chlorophyll b + NADPH + H+ (R09070, EC 1.1.1.294). Catalysed by chlorophyll(ide) b reductase: NOL, NYC1.
  7(1)-Hydroxychlorophyll a <=> Chlorophyll a. 7(1)-Hydroxychlorophyll a + 2 Reduced ferredoxin + 2 H+ <=> Chlorophyll a + 2 Oxidized ferredoxin + H2O (R09071, EC 1.17.7.2). Catalysed by 7-hydroxymethyl chlorophyll a reductase: HCAR (137830430).
  Links Long-chain acyl-CoA and CoA. Long-chain acyl-CoA + H2O <=> Long-chain fatty acid + CoA (R09450, EC 3.1.2.2). Catalysed by acyl-coenzyme A thioesterase 1/2/4: 137818770, 137825616.
  Leukotriene C4 <=> Leukotriene D4. Leukotriene C4 + H2O <=> Leukotriene D4 + L-Glutamate (R09875, EC 3.4.19.14). Catalysed by gamma-glutamyltranspeptidase / glutathione hydrolase / leukotriene-C4 hydrolase: 137815128, GGT4.
  Linamarin <=> Acetone cyanohydrin. Linamarin + H2O <=> Acetone cyanohydrin + beta-D-Glucose (R10040, EC 3.2.1.21). Catalysed by beta-glucosidase: BGLU40, 137810301, 137810308, 137810908, 137813563, 137819661, 137819669, 137819673, 137824713, BGLU41, 137825498, 137825502, 137827137, 137827147, 137828147, 137828639, 137829811, 137830125, BGLU42, 137835768, 137835770, 137835771, 137835776, 137835777, 137835778, 137835779, 137836483; beta-glucosidase: 137813927, 137813928, 137825516, 137830548, 137831452, 137832029, 137836401; beta-glucosidase: 137806680, 137806682, 137827499, 137832246, 137832248, 137835284, 137835286, 137837955.
  Very-long-chain (3R)-3-hydroxyacyl-CoA <=> Very-long-chain 3-oxoacyl-CoA. Very-long-chain (3R)-3-hydroxyacyl-CoA + NADP+ <=> Very-long-chain 3-oxoacyl-CoA + NADPH + H+ (R10826, EC 1.1.1.330). Catalysed by 17beta-estradiol 17-dehydrogenase / very-long-chain 3-oxoacyl-CoA reductase: 137812291, 137815205, 137815215.
  Very-long-chain (3R)-3-hydroxyacyl-CoA <=> Very-long-chain trans-2,3-dehydroacyl-CoA. Very-long-chain (3R)-3-hydroxyacyl-CoA <=> Very-long-chain trans-2,3-dehydroacyl-CoA + H2O (R10827, EC 4.2.1.134). Catalysed by very-long-chain (3R)-3-hydroxyacyl-CoA dehydratase: PAS2 (137808716), 137809342, 137811321, 137822221.
  1-Phosphatidyl-1D-myo-inositol 3,5-bisphosphate <=> 1-Phosphatidyl-1D-myo-inositol 5-phosphate. 1-Phosphatidyl-1D-myo-inositol 3,5-bisphosphate + H2O <=> 1-Phosphatidyl-1D-myo-inositol 5-phosphate + Orthophosphate (R10928, EC 3.1.3.95). Catalysed by myotubularin-related protein 1/2: 137827679.
  (S)-2-Aminobutanoate <=> 2-Oxobutanoate. (S)-2-Aminobutanoate + 2-Oxoglutarate <=> 2-Oxobutanoate + L-Glutamate (R10991, EC 2.6.1.42). Catalysed by branched-chain amino acid aminotransferase: 137809752, ATBCAT-5, 137811933, 137821767.
  (S)-2-Aminobutanoate <=> 2-Oxobutanoate. L-Alanine + 2-Oxobutanoate <=> Pyruvate + (S)-2-Aminobutanoate (R10992, EC 2.6.1.44). Catalysed by alanine-glyoxylate transaminase / (R)-3-amino-2-methylpropionate-pyruvate transaminase: AGT2, 137818237, 137825992.
  (S)-2-Aminobutanoate <=> gamma-L-Glutamyl-L-2-aminobutyrate. ATP + L-Glutamate + (S)-2-Aminobutanoate <=> ADP + Orthophosphate + gamma-L-Glutamyl-L-2-aminobutyrate (R10993, EC 6.3.2.2). Catalysed by glutamate---cysteine ligase: 137811421, 137812630.
  gamma-L-Glutamyl-L-2-aminobutyrate <=> Ophthalmate. ATP + gamma-L-Glutamyl-L-2-aminobutyrate + Glycine <=> ADP + Orthophosphate + Ophthalmate (R10994, EC 6.3.2.3). Catalysed by glutathione synthase: 137831720, 137831721, 137833509.
  1-Phosphatidyl-1D-myo-inositol 3,5-bisphosphate <=> 1-Phosphatidyl-1D-myo-inositol 3-phosphate. 1-Phosphatidyl-1D-myo-inositol 3,5-bisphosphate + H2O <=> 1-Phosphatidyl-1D-myo-inositol 3-phosphate + Orthophosphate (R12124, EC 3.1.3.-). Catalysed by phosphatidylinositol 3,5-bisphosphate 5-phosphatase: 137807133, 137812745, 137823138, ATSAC1 (137826933).
  Polyprenol <=> Dolichol. Dolichol + NADP+ <=> Polyprenol + NADPH + H+ (R12299, EC 1.3.1.94). Catalysed by 3-oxo-5-alpha-steroid 4-dehydrogenase 3 / polyprenol reductase: 137810556.
  Dolichol <=> Dolichyl phosphate. CTP + Dolichol <=> CDP + Dolichyl phosphate (R01018, EC 2.7.1.108). Catalysed by dolichol kinase: 137835704.
  Dolichol <=> Dolichal. Dolichol + NADP+ <=> Dolichal + NADPH + H+ (R13403, EC 1.1.1.441). Catalysed by polyprenol dehydrogenase [NAD(P)H]: 137821379.
  Dolichal <=> ditrans,polycis-Polyprenal. Dolichal + NADP+ <=> ditrans,polycis-Polyprenal + NADPH + H+ (R13444, EC 1.3.1.94). Catalysed by 3-oxo-5-alpha-steroid 4-dehydrogenase 3 / polyprenol reductase: 137810556.
  C22972 <=> C22966 + Hexadecanoic acid. C22972 + H2O <=> C22966 + Hexadecanoic acid (R12687, EC 3.-.-.-). Catalysed by GPI inositol-deacylase: 137827005.
  C22966 <=> C22967. C22966 + H2O <=> C22967 + Unsaturated fatty acid (R13395, EC 3.1.1.-). Catalysed by post-GPI attachment to proteins factor 3: 137822968, 137835066, 137837687.
  Daidzin <=> Daidzein. Daidzin + H2O <=> Daidzein + beta-D-Glucose (R13051, EC 3.2.1.21). Catalysed by beta-glucosidase: 137813927, 137813928, 137825516, 137830548, 137831452, 137832029, 137836401; beta-glucosidase: 137806680, 137806682, 137827499, 137832246, 137832248, 137835284, 137835286, 137837955.
  Polyprenol <=> ditrans,polycis-Polyprenal. Polyprenol + NAD+ <=> ditrans,polycis-Polyprenal + NADH + H+ (R13402, EC 1.1.1.441). Catalysed by polyprenol dehydrogenase [NAD(P)H]: 137821379.
  Acyl-[acyl-carrier protein] + Malonyl-[acyl-carrier protein] <=> 3-Oxoacyl-[acyl-carrier protein] + CO2 + Acyl-carrier protein (R02768, EC 2.3.1.179). Catalysed by 3-oxoacyl-[acyl-carrier-protein] synthase II: FAB1, KASI, 137812748, 137828959.

Other genes on the map:
  137813603: cytochrome b-c1 complex subunit Rieske-4, mitochondrial-like [K00411; EC 7.1.1.8]
  137837252: cytochrome b-c1 complex subunit Rieske-4, mitochondrial-like [K00411; EC 7.1.1.8]
  cob (42317450): apocytochrome b [K00412]
  137823349: cytochrome c1-2, heme protein, mitochondrial [K00413]
  137837133: cytochrome c1-2, heme protein, mitochondrial-like [K00413]
  137832823: cytochrome b-c1 complex subunit 6-1, mitochondrial-like [K00416]
  137813342: cytochrome b-c1 complex subunit 7-2, mitochondrial-like [K00417]
  137814578: cytochrome b-c1 complex subunit 9, mitochondrial [K00419]
  137807318: plasma membrane ATPase 4 [K01535; EC 7.1.2.1]
  137807472: ATPase 8, plasma membrane-type [K01535; EC 7.1.2.1]
  137807803: ATPase 11, plasma membrane-type-like [K01535; EC 7.1.2.1]
  137813403: plasma membrane ATPase 4-like [K01535; EC 7.1.2.1]
  137818629: plasma membrane ATPase 1-like [K01535; EC 7.1.2.1]
  137819428: plasma membrane ATPase-like [K01535; EC 7.1.2.1]
  137820292: ATPase 11, plasma membrane-type [K01535; EC 7.1.2.1]
  137820594: plasma membrane ATPase 4-like [K01535; EC 7.1.2.1]
  HA5 (137820676): plasma membrane ATPase 4-like [K01535; EC 7.1.2.1]
  137822539: ATPase 10, plasma membrane-type-like [K01535; EC 7.1.2.1]
  137822612: ATPase 8, plasma membrane-type-like [K01535; EC 7.1.2.1]
  HA9 (137836066): ATPase 9, plasma membrane-type [K01535; EC 7.1.2.1]
  137836866: ATPase 11, plasma membrane-type-like isoform X1 [K01535; EC 7.1.2.1]
  137808415: ATP synthase subunit a, chloroplastic [K02108]
  atpI (4961765): ATP synthase CF0 A subunit [K02108]
  PDE334 (137823061): ATP synthase subunit b', chloroplastic [K02109]
  atp8 (42317443): ATPase subunit 8 [K02109]
  atpF (4961760): ATP synthase CF0 B subunit [K02109]
  atpH (4961797): ATP synthase CF0 C subunit [K02110]
  atpA (4961755): ATP synthase CF1 alpha subunit [K02111; EC 7.1.2.2, 7.2.2.1]
  atpB (4961749): ATP synthase CF1 beta subunit [K02112; EC 7.1.2.2, 7.2.2.1]
  ATPD (137807971): ATP synthase delta chain, chloroplastic [K02113]
  atpE (4961745): ATP synthase CF1 epsilon subunit [K02114]
  137831234: ATP synthase gamma chain, chloroplastic-like [K02115]
  137832234: ATP synthase gamma chain, chloroplastic [K02115]
  atp6 (42317415): ATPase subunit 6 [K02126]
  137835346: LOW QUALITY PROTEIN: ATP synthase subunit 9, mitochondrial [K02128]
  atp9 (42317438): ATPase subunit 9 [K02128]
  atp1 (42317451): ATPase subunit 1 [K02132]
  137828074: ATP synthase subunit beta, mitochondrial [K02133; EC 7.1.2.2]
  137812741: ATP synthase subunit delta', mitochondrial [K02134]
  137825939: ATP synthase subunit epsilon, mitochondrial [K02135]
  ATP3 (137823120): ATP synthase subunit gamma, mitochondrial [K02136]
  ATP5 (137834745): ATP synthase subunit O, mitochondrial [K02137]
  ATPQ (137830519): ATP synthase subunit d, mitochondrial [K02138]
  137812794: uncharacterized protein [K02140]
  137812796: uncharacterized protein [K02140]
  137835870: uncharacterized protein [K02140]
  137808366: V-type proton ATPase subunit H [K02144]
  VHA-A (137819609): V-type proton ATPase catalytic subunit A [K02145; EC 7.1.2.2]
  137826622: V-type proton ATPase subunit d2 [K02146]
  137823701: V-type proton ATPase subunit B3-like isoform X1 [K02147]
  137828178: V-type proton ATPase subunit B 1 [K02147]
  137813627: V-type proton ATPase subunit C-like [K02148]
  137837264: V-type proton ATPase subunit C-like [K02148]
  137819576: V-type proton ATPase subunit D [K02149]
  137812708: V-type proton ATPase subunit E-like isoform X1 [K02150]
  137820308: V-type proton ATPase subunit E-like [K02150]
  137820309: V-type proton ATPase subunit E-like [K02150]
  137822435: V-type proton ATPase subunit E2-like [K02150]
  137811675: V-type proton ATPase subunit F [K02151]
  137814451: V-type proton ATPase subunit G-like [K02152]
  137826593: V-type proton ATPase subunit G 1-like [K02152]
  137830265: V-type proton ATPase subunit G1-like [K02152]
  137831279: V-type proton ATPase subunit e1 [K02153]
  137811604: V-type proton ATPase subunit a2-like [K02154]
  137820252: V-type proton ATPase subunit a1-like isoform X1 [K02154]
  VHA-A2 (137822222): V-type proton ATPase subunit a3 [K02154]
  VHA-A1 (137835762): V-type proton ATPase subunit a1 [K02154]
  137808446: V-type proton ATPase 16 kDa proteolipid subunit-like [K02155]
  137810716: V-type proton ATPase 16 kDa proteolipid subunit [K02155]
  137810987: V-type proton ATPase 16 kDa proteolipid subunit-like isoform X1 [K02155]
  137823034: V-type proton ATPase 16 kDa proteolipid subunit-like [K02155]
  137823321: V-type proton ATPase 16 kDa proteolipid subunit-like [K02155]
  cox1 (42317455): cytochrome c oxidase subunit 1 [K02256; EC 7.1.1.9]
  137814932: cytochrome c oxidase assembly protein COX11, mitochondrial [K02258]
  137838178: cytochrome c oxidase copper chaperone 1-like [K02260]
  137822551: cytochrome c oxidase subunit 2, mitochondrial [K02261]
  cox3 (42317431): cytochrome c oxidase subunit 3 [K02262]
  137819623: putative cytochrome c oxidase subunit 5b-like [K02265]
  137836002: cytochrome c oxidase subunit 5b-2, mitochondrial-like isoform X1 [K02265]
  137808192: cytochrome c oxidase subunit 6a, mitochondrial [K02266]
  137807397: cytochrome c oxidase subunit 6b-2 [K02267]
  137809965: cytochrome c oxidase subunit 6b-3 isoform X1 [K02267]
  137826835: cytochrome c oxidase subunit 6b-1-like [K02267]
  petA (4961779): cytochrome f [K02634]
  petB (4961785): cytochrome b6 [K02635]
  petD (4961804): cytochrome b6/f complex subunit IV [K02637]
  137821992: plastocyanin [K02638]
  FDC2 (137808179): ferredoxin C 2, chloroplastic [K02639]
  FDC1 (137810382): ferredoxin C 1, chloroplastic [K02639]
  FD3 (137823022): uncharacterized protein [K02639]
  137830543: ferredoxin, root R-B1-like isoform X1 [K02639]
  137832900: ferredoxin-A-like [K02639]
  137832904: uncharacterized protein [K02639]
  137832905: ferredoxin-A-like [K02639]
  petG (4961788): cytochrome b6/f complex subunit V [K02640]
  137808472: ferredoxin--NADP reductase, leaf isozyme, chloroplastic-like [K02641; EC 1.18.1.2]
  137810957: ferredoxin--NADP reductase, leaf isozyme, chloroplastic [K02641; EC 1.18.1.2]
  RFNR2 (137832036): ferredoxin--NADP reductase, root isozyme, chloroplastic isoform X1 [K02641; EC 1.18.1.2]
  137827698: photosystem I reaction center subunit II, chloroplastic-like [K02692]
  137824021: photosystem I reaction center subunit IV A, chloroplastic-like [K02693]
  137828977: photosystem I reaction center subunit IV B, chloroplastic-like [K02693]
  PSAF (137817788): photosystem I reaction center subunit III, chloroplastic [K02694]
  PSAH2 (137818165): photosystem I reaction center subunit VI, chloroplastic [K02695]
  psaI (4961807): photosystem I subunit VIII [K02696]
  psaJ (4961752): photosystem I subunit IX [K02697]
  137811262: photosystem I reaction center subunit psaK, chloroplastic-like [K02698]
  PSAK (137820043): photosystem I reaction center subunit psaK, chloroplastic [K02698]
  PSAL (137826573): photosystem I reaction center subunit XI, chloroplastic [K02699]
  PSAN (137812461): photosystem I reaction center subunit N, chloroplastic [K02701]
  137809089: photosystem II CP47 reaction center protein-like [K02704]
  psbB (4961764): photosystem II 47 kDa protein [K02704]
  psbC (4961798): photosystem II 44 kDa protein [K02705]
  psbE (4961786): photosystem II protein V [K02707]
  psbF (4961747): photosystem II protein VI [K02708]
  psbH (4961762): photosystem II protein H [K02709]
  psbI (4961806): photosystem II protein I [K02710]
  psbJ (4961777): photosystem II protein J [K02711]
  psbK (4961770): photosystem II protein K [K02712]
  psbL (4961809): photosystem II protein L [K02713]
  psbM (4961796): photosystem II protein M [K02714]
  137808358: oxygen-evolving enhancer protein 1, chloroplastic [K02716]
  137810163: oxygen-evolving enhancer protein 1, chloroplastic [K02716]
  137827178: oxygen-evolving enhancer protein 2, chloroplastic-like [K02717]
  PPL1 (137827237): psbP-like protein 1, chloroplastic [K02717]
  PSBP-1 (137831083): oxygen-evolving enhancer protein 2, chloroplastic [K02717]
  psbT (4961817): photosystem II protein T [K02718]
  137814267: photosystem II reaction center W protein, chloroplastic-like [K02721]
  137829795: photosystem II reaction center W protein, chloroplastic-like [K02721]
  PSBY (137812298): photosystem II reaction center proteins PsbY, chloroplastic [K02723]
  137815214: photosystem II reaction center proteins PsbY, chloroplastic-like [K02723]
  psbZ (4961775): photosystem II protein Z [K02724]
  PSBR (137835034): photosystem II 10 kDa polypeptide, chloroplastic [K03541]
  NPQ4 (137820195): photosystem II 22 kDa protein, chloroplastic [K03542]
  137813354: V-type proton ATPase subunit c''2 [K03661]
  petN (4961808): cytochrome b6/f complex subunit VIII [K03689]
  137811570: internal alternative NAD(P)H-ubiquinone oxidoreductase A1, mitochondrial-like [K03885; EC 1.6.5.9]
  NDB3 (137811970): external alternative NAD(P)H-ubiquinone oxidoreductase B2, mitochondrial-like [K03885; EC 1.6.5.9]
  137811987: internal alternative NAD(P)H-ubiquinone oxidoreductase A2, mitochondrial-like [K03885; EC 1.6.5.9]
  137820896: external alternative NAD(P)H-ubiquinone oxidoreductase B1, mitochondrial-like isoform X1 [K03885; EC 1.6.5.9]
  137823079: external alternative NAD(P)H-ubiquinone oxidoreductase B3, mitochondrial-like [K03885; EC 1.6.5.9]
  137825672: internal alternative NAD(P)H-ubiquinone oxidoreductase A1, mitochondrial-like [K03885; EC 1.6.5.9]
  137832656: external alternative NAD(P)H-ubiquinone oxidoreductase B2, mitochondrial-like [K03885; EC 1.6.5.9]
  FRO1 (137808216): NADH dehydrogenase [ubiquinone] iron-sulfur protein 4, mitochondrial [K03937]
  137814743: NADH dehydrogenase [ubiquinone] iron-sulfur protein 5-B [K03938]
  137811391: NADH dehydrogenase [ubiquinone] iron-sulfur protein 6, mitochondrial [K03939]
  137824302: NADH dehydrogenase [ubiquinone] 1 alpha subcomplex subunit 1 [K03945]
  137821099: NADH dehydrogenase [ubiquinone] 1 alpha subcomplex subunit 2 [K03946]
  137837532: probable NADH dehydrogenase [ubiquinone] 1 alpha subcomplex subunit 5, mitochondrial [K03949]
  137811355: NADH dehydrogenase [ubiquinone] 1 alpha subcomplex subunit 6 [K03950]
  137818400: NADH dehydrogenase [ubiquinone] 1 alpha subcomplex subunit 8-B [K03952]
  137828947: NADH dehydrogenase [ubiquinone] 1 alpha subcomplex subunit 9, mitochondrial [K03953]
  MTACP2 (137823828): acyl carrier protein 2, mitochondrial [K03955]
  MTACP-1 (137827225): acyl carrier protein 1, mitochondrial [K03955]
  MTACP3 (137832140): acyl carrier protein 3, mitochondrial isoform X1 [K03955]
  137829612: NADH dehydrogenase [ubiquinone] 1 beta subcomplex subunit 7 [K03963]
  CIB22 (137821855): NADH dehydrogenase [ubiquinone] 1 beta subcomplex subunit 9 [K03965]
  137838027: NADH dehydrogenase [ubiquinone] 1 beta subcomplex subunit 10-B [K03966]
  137836664: uncharacterized protein [K05289]
  137822924: uncharacterized protein [K05290]
  137823964: uncharacterized protein [K05291]
  137819687: uncharacterized protein [K05292]
  137807977: uncharacterized protein [K05293]
  137810288: cytochrome c-like [K08738]
  137826538: cytochrome c [K08738]
  PNSL2 (137806407): LOW QUALITY PROTEIN: photosynthetic NDH subunit of lumenal location 2, chloroplastic [K08901]
  137819662: oxygen-evolving enhancer protein 3, chloroplastic-like [K08901]
  PNSL3 (137835334): photosynthetic NDH subunit of lumenal location 3, chloroplastic [K08901]
  PSB27 (137835472): photosystem II repair protein PSB27-H1, chloroplastic [K08902]
  137814332: photosystem II reaction center PSB28 protein, chloroplastic-like [K08903]
  137828946: photosystem II reaction center PSB28 protein, chloroplastic-like [K08903]
  PSAG (137834604): photosystem I reaction center subunit V, chloroplastic [K08905]
  CYTC6A (137810861): cytochrome c6, chloroplastic [K08906]
  LHCA1 (137837271): chlorophyll a-b binding protein 6A, chloroplastic [K08907]
  137818349: chlorophyll a-b binding protein 7, chloroplastic-like [K08908]
  LHCA6 (137821056): photosystem I chlorophyll a/b-binding protein 6, chloroplastic [K08908]
  137822537: chlorophyll a-b binding protein 7, chloroplastic [K08908]
  LHCA3 (137825576): chlorophyll a-b binding protein 8, chloroplastic [K08909]
  LHCA4 (137820611): chlorophyll a-b binding protein P4, chloroplastic [K08910]
  LHCA5 (137821644): photosystem I chlorophyll a/b-binding protein 5, chloroplastic [K08911]
  137809566: chlorophyll a-b binding protein 3, chloroplastic [K08912]
  137811402: chlorophyll a-b binding protein, chloroplastic [K08912]
  137811403: chlorophyll a-b binding protein, chloroplastic [K08912]
  137837443: chlorophyll a-b binding protein, chloroplastic-like [K08912]
  137837444: chlorophyll a-b binding protein, chloroplastic-like [K08912]
  137837446: chlorophyll a-b binding protein, chloroplastic-like [K08912]
  137837454: chlorophyll a-b binding protein, chloroplastic-like [K08912]
  137837457: chlorophyll a-b binding protein, chloroplastic-like [K08912]
  137837458: chlorophyll a-b binding protein, chloroplastic-like [K08912]
  137837459: chlorophyll a-b binding protein, chloroplastic-like [K08912]
  137837460: chlorophyll a-b binding protein, chloroplastic-like [K08912]
  137837463: chlorophyll a-b binding protein, chloroplastic-like [K08912]
  137837464: chlorophyll a-b binding protein, chloroplastic-like [K08912]
  137824221: chlorophyll a-b binding protein 215, chloroplastic [K08913]
  137820810: chlorophyll a-b binding protein 13, chloroplastic [K08914]
  137835366: chlorophyll a-b binding protein 13, chloroplastic-like isoform X1 [K08914]
  LHCB4.3 (137815066): chlorophyll a-b binding protein CP29.3, chloroplastic [K08915]
  LHCB4.1 (137818408): chlorophyll a-b binding protein CP29.1, chloroplastic [K08915]
  137827879: chlorophyll a-b binding protein CP26, chloroplastic-like [K08916]
  137837745: chlorophyll a-b binding protein CP26, chloroplastic [K08916]
  137811842: chlorophyll a-b binding protein CP24 10A, chloroplastic-like [K08917]
  137832806: chlorophyll a-b binding protein CP24 10A, chloroplastic [K08917]
  FAD2 (137814138): omega-6 fatty acid desaturase, endoplasmic reticulum isozyme 2 [K10256; EC 1.14.19.6, 1.14.19.22]
  137827760: omega-6 fatty acid desaturase, endoplasmic reticulum isozyme 1 [K10256; EC 1.14.19.6, 1.14.19.22]
  137830634: delta(12)-fatty-acid desaturase FAD2-like [K10256; EC 1.14.19.6, 1.14.19.22]
  137810319: probable NADH dehydrogenase [ubiquinone] 1 alpha subcomplex subunit 12 [K11352]
  137830433: NADH dehydrogenase [ubiquinone] 1 alpha subcomplex subunit 13-A [K11353]
  137816275: chlorophyll a-b binding protein 7, chloroplastic isoform X1 [K14172]
  PSAO (137818017): photosystem I subunit O [K14332]
  FUT13 (137827778): alpha-(1,4)-fucosyltransferase [K14412; EC 2.4.1.65]
  GALT1 (137810746): beta-1,3-galactosyltransferase GALT1 [K14413; EC 2.4.1.-]
  137808648: probable isoprenylcysteine alpha-carbonyl methylesterase ICMEL2 [K15889; EC 3.1.1.-]
  ICME-LIKE2 (137837289): isoprenylcysteine alpha-carbonyl methylesterase ICME isoform X1 [K15889; EC 3.1.1.-]
  137827871: membrane-bound O-acyltransferase gup1 isoform X1 [K25162]

The pathway described above: Metabolic pathways - Phaseolus vulgaris (common bean)
KEGG pathway pvu01100

Modules complete in this genome:
  Lysine biosynthesis, DAP aminotransferase pathway, aspartate => lysine (M00527)
  Tocopherol/tocotorienol biosynthesis, homogentisate + phytyl/geranylgeranyl-PP => tocopherol/tocotorienol (M00112)
  Jasmonic acid biosynthesis (M00113)
  Valine/isoleucine biosynthesis, pyruvate => valine / 2-oxobutanoate => isoleucine (M00019)
  Serine biosynthesis, glycerate-3P => serine (M00020)
  Cysteine biosynthesis, serine => cysteine (M00021)
  Shikimate pathway, phosphoenolpyruvate + erythrose-4P => chorismate (M00022)
  Tryptophan biosynthesis, chorismate => tryptophan (M00023)
  GABA (gamma-Aminobutyrate) shunt (M00027)
  Riboflavin biosynthesis, plants and bacteria, GTP => riboflavin/FMN/FAD (M00125)
  Tetrahydrofolate biosynthesis, GTP => THF (M00126)
  Ethylene biosynthesis, methionine => ethylene (M00368)
  C10-C20 isoprenoid biosynthesis, bacteria (M00364)
  C10-C20 isoprenoid biosynthesis, plants (M00366)
  Histidine biosynthesis, PRPP => histidine (M00026)
  Ornithine biosynthesis, glutamate => ornithine (M00028)
  Pyrimidine degradation, uracil => beta-alanine, thymine => 3-aminoisobutanoate (M00046)
  De novo purine biosynthesis, PRPP + glutamine => IMP (M00048)
  Adenine ribonucleotide biosynthesis, IMP => ADP,ATP (M00049)
  Guanine ribonucleotide biosynthesis, IMP => GDP,GTP (M00050)
  Pyrimidine ribonucleotide biosynthesis, UMP => UDP/UTP,CDP/CTP (M00052)
  Inositol phosphate metabolism, Ins(1,3,4)P3 => phytate (M00132)
  Polyamine biosynthesis, arginine => ornithine => putrescine (M00134)
  Deoxyribonucleotide biosynthesis, ADP/GDP/CDP/UDP => dATP/dGTP/dCTP/dUTP (M00053)
  Methionine salvage pathway (M00034)
  Leucine degradation, leucine => acetoacetate + acetyl-CoA (M00036)
  Tyrosine biosynthesis, chorismate => arogenate => tyrosine (M00040)
  beta-Oxidation, acyl-CoA synthesis (M00086)
  Flavanone biosynthesis, phenylalanine => naringenin (M00137)
  Flavonoid biosynthesis, naringenin => pelargonidin (M00138)
  C1-unit interconversion, prokaryotes (M00140)
  NADH:ubiquinone oxidoreductase, mitochondria (M00142)
  N-glycan precursor biosynthesis (M00055)
  Monolignol biosynthesis, phenylalanine/tyrosine => monolignol (M00039)
  Tyrosine degradation, tyrosine => homogentisate (M00044)
  NADH dehydrogenase (ubiquinone) Fe-S protein/flavoprotein complex, mitochondria (M00143)
  Castasterone biosynthesis, plants, campesterol => castasterone (M00371)
  NAD(P)H:quinone oxidoreductase, chloroplasts and cyanobacteria (M00145)
  Succinate dehydrogenase (ubiquinone) (M00148)
  Citrate cycle, first carbon oxidation, oxaloacetate => 2-oxoglutarate (M00010)
  Citrate cycle, second carbon oxidation, 2-oxoglutarate => oxaloacetate (M00011)
  Glyoxylate cycle (M00012)
  Glycolysis, core module involving three-carbon compounds (M00002)
  Gluconeogenesis, oxaloacetate => fructose-6P (M00003)
  Pentose phosphate pathway (Pentose phosphate cycle) (M00004)
  PRPP biosynthesis, ribose-5P => PRPP (M00005)
  Pentose phosphate pathway, oxidative phase, glucose-6P => ribulose-5P (M00006)
  Glycolysis (Embden-Meyerhof pathway), glucose => pyruvate (M00001)
  Abscisic acid biosynthesis, plants, 9'-cis-neoxanthin/9-cis-violaxanthin => abscisic acid (M00372)
  Ascorbate biosynthesis, plants, fructose-6P => ascorbate (M00114)
  NAD biosynthesis, aspartate => quinolinate => NAD (M00115)
  Glutathione biosynthesis, glutamate => glutathione (M00118)
  Fatty acid elongation in endoplasmic reticulum (M00415)
  Pentose phosphate pathway, non-oxidative phase, fructose-6P => ribose-5P (M00007)
  Citrate cycle (TCA cycle, Krebs cycle) (M00009)
  Proline biosynthesis, glutamate => proline (M00015)
  Methionine biosynthesis, aspartate => homoserine => methionine (M00017)
  Threonine biosynthesis, aspartate => homoserine => threonine (M00018)
  Heme biosynthesis, plants and bacteria, glutamate => heme (M00121)
  Biotin biosynthesis, pimeloyl-ACP/CoA => biotin (M00123)
  C5 isoprenoid biosynthesis, mevalonate pathway (M00095)
  C5 isoprenoid biosynthesis, non-mevalonate pathway (M00096)
  Lycopene biosynthesis, geranylgeranyl-PP => lycopene (M00097)
  Acylglycerol degradation (M00098)
  Sphingosine biosynthesis (M00099)
  Sphingosine degradation (M00100)
  C4-dicarboxylic acid cycle, phosphoenolpyruvate carboxykinase type (M00170)
  C4-dicarboxylic acid cycle, NAD - malic enzyme type (M00171)
  C4-dicarboxylic acid cycle, NADP - malic enzyme type (M00172)
  Cytochrome bc1 complex respiratory unit (M00151)
  UDP-Glc biosynthesis, Glc => UDP-Glc (M00549)
  Betaine biosynthesis, choline => betaine (M00555)
  Glycine cleavage system (M00621)
  Assimilatory nitrate reduction, nitrate => ammonia (M00531)
  Photorespiration (M00532)
  N-glycosylation by oligosaccharyltransferase (M00072)
  N-glycan precursor trimming (M00073)
  Isoleucine biosynthesis, threonine => 2-oxobutanoate => isoleucine (M00570)
  F-type ATPase, prokaryotes and chloroplasts (M00157)
  Leucine biosynthesis, 2-oxoisovalerate => 2-oxoisocaproate (M00432)
  Pectin degradation (M00081)
  Fatty acid biosynthesis, initiation (M00082)
  Fatty acid biosynthesis, elongation (M00083)
  Photosystem II (M00161)
  CAM (Crassulacean acid metabolism), dark (M00168)
  Pyruvate oxidation, pyruvate => acetyl-CoA (M00307)
  beta-Oxidation (M00087)
  Triacylglycerol biosynthesis (M00089)
  Phosphatidylethanolamine (PE) biosynthesis, ethanolamine => PE (M00092)
  Ceramide biosynthesis (M00094)
  Photosystem I (M00163)
  Reductive pentose phosphate cycle (Calvin cycle) (M00165)
  CAM (Crassulacean acid metabolism), light (M00169)
  Arginine biosynthesis, ornithine => arginine (M00844)
  Glycogen biosynthesis, glucose-1P => glycogen/starch (M00854)
  Lipoic acid biosynthesis, plants and bacteria, octanoyl-ACP => dihydrolipoyl-E2/H (M00881)
  Lipoic acid biosynthesis, eukaryotes, octanoyl-ACP => dihydrolipoyl-H (M00882)
  Molybdenum cofactor biosynthesis, GTP => molybdenum cofactor (M00880)
  UDP-GlcNAc biosynthesis, eukaryotes, Fru-6P => UDP-GlcNAc (M00892)
  Phenylalanine biosynthesis, chorismate => arogenate => phenylalanine (M00910)
  Pyrimidine deoxyribonucleotide biosynthesis, UDP => dTTP (M00938)
  Gibberellin A12 biosynthesis, plants, GAPP => GA12 (M00927)
  Flavanone biosynthesis, p-coumaroyl-CoA => liquiritigenin (M00940)
  Proline degradation, proline => glutamate (M00970)
  Proline metabolism (M00972)
  Phytosterol biosynthesis, squalene 2,3-epoxide => campesterol/sitosterol (M00917)
  Phylloquinone biosynthesis, chorismate (+ phytyl-PP) => phylloquinol (M00932)
  Plastoquinone biosynthesis, homogentisate + solanesyl-PP => plastoquinol (M00933)
  Pyridoxal phosphate biosynthesis, R5P + glyceraldehyde-3P + glutamine => pyridoxal-P (M00916)
  Thiamine biosynthesis, plants, AIR (+ NAD+) => TMP/thiamine/TPP (M00897)
  Thiamine salvage pathway, HMP/HET => TMP (M00899)
  Isoflavone biosynthesis, liquiritigenin/naringenin => daidzein/genistein (M00941)
  Pterocarpan biosynthesis, daidzein => medicarpin (M00942)
  Gibberellin A4/A1 biosynthesis, plants, GA12/GA53 => GA4/GA1 (M00928)
  UDP-L-Ara biosynthesis, L-Ala => UDP-L-Ala (M00998)
  GDP-L-Fuc biosynthesis, GDP-Man => GDP-L-Fuc (M01016)
  UDP-Xyl/L-Ara biosynthesis, UDP-Glc => UDP-Xyl => UDP-L-Ala (M00997)
  Lutein biosynthesis, plants, lycopene => lutein (M01040)
  UDP-GlcA/GalA biosynthesis, UDP-Glc => UDP-GlcA => UDP-GalA (M00999)
  Sulfoquinovosyldiacylglycerol (SQDG) biosynthesis, glucose-1P => SQDG (M01048)
  UDP-L-Rha biosynthesis, UDP-Glc => UDP-L-Rha (M01021)
  UDP-GlcA biosynthesis, myo-inositol => GlcA => UDP-GlcA (M00994)
  Xanthophyll cycle (M01046)
  UDP-GlcNAc biosynthesis, GlcNAc => UDP-GlcNAc (M01003)
  GDP-Man biosynthesis, Man => GDP-Man (M01015)
  Assimilatory sulfate reduction, plants, sulfate => H2S (M00987)
  Zeaxanthin biosynthesis, lycopene => beta-carotene => zeaxanthin (M01045)
  GDP-L-Fuc biosynthesis, L-Fuc => GDP-L-Fuc (M01001)
  GDP-Man biosynthesis, Fru-6P => GDP-Man (M01000)

Related pathways:
  Glycolysis / Gluconeogenesis; Citrate cycle (TCA cycle); Pentose phosphate pathway; Pentose and glucuronate interconversions; Fructose and mannose metabolism; Galactose metabolism; Ascorbate and aldarate metabolism; Fatty acid biosynthesis; Fatty acid elongation; Fatty acid degradation; Cutin, suberine and wax biosynthesis; Steroid biosynthesis; Ubiquinone and other terpenoid-quinone biosynthesis; Oxidative phosphorylation; Photosynthesis; Photosynthesis - antenna proteins; Arginine biosynthesis; Purine metabolism; Caffeine metabolism; Pyrimidine metabolism; Alanine, aspartate and glutamate metabolism; Glycine, serine and threonine metabolism; Monobactam biosynthesis; Cysteine and methionine metabolism; Valine, leucine and isoleucine degradation; Valine, leucine and isoleucine biosynthesis; Lysine biosynthesis; Lysine degradation; Arginine and proline metabolism; Histidine metabolism; Tyrosine metabolism; Phenylalanine metabolism; Tryptophan metabolism; Phenylalanine, tyrosine and tryptophan biosynthesis; beta-Alanine metabolism; Taurine and hypotaurine metabolism; Phosphonate and phosphinate metabolism; Selenocompound metabolism; Cyanoamino acid metabolism; D-Amino acid metabolism; Glutathione metabolism; Starch and sucrose metabolism; N-Glycan biosynthesis; Other glycan degradation; Various types of N-glycan biosynthesis; Other types of O-glycan biosynthesis; Amino sugar and nucleotide sugar metabolism; Glycosaminoglycan degradation; Lipopolysaccharide biosynthesis; Biosynthesis of various nucleotide sugars; Exopolysaccharide biosynthesis; Glycerolipid metabolism; Inositol phosphate metabolism; Glycosylphosphatidylinositol (GPI)-anchor biosynthesis; Glycerophospholipid metabolism; Ether lipid metabolism; Sulfoquinovose metabolism; Arachidonic acid metabolism; Linoleic acid metabolism; alpha-Linolenic acid metabolism; Sphingolipid metabolism; Glycosphingolipid biosynthesis - lacto and neolacto series; Glycosphingolipid biosynthesis - globo and isoglobo series; Glycosphingolipid biosynthesis - ganglio series; Pyruvate metabolism; Glyoxylate and dicarboxylate metabolism; Propanoate metabolism; Butanoate metabolism; C5-Branched dibasic acid metabolism; One carbon pool by folate; Carbon fixation by Calvin cycle; Thiamine metabolism; Riboflavin metabolism; Vitamin B6 metabolism; Nicotinate and nicotinamide metabolism; Pantothenate and CoA biosynthesis; Biotin metabolism; Lipoic acid metabolism; Folate biosynthesis; Porphyrin metabolism; Terpenoid backbone biosynthesis; Indole alkaloid biosynthesis; Monoterpenoid biosynthesis; Diterpenoid biosynthesis; Brassinosteroid biosynthesis; Carotenoid biosynthesis; Zeatin biosynthesis; Sesquiterpenoid and triterpenoid biosynthesis; Nitrogen metabolism; Sulfur metabolism; Phenylpropanoid biosynthesis; Flavonoid biosynthesis; Anthocyanin biosynthesis; Isoflavonoid biosynthesis; Flavone and flavonol biosynthesis; Isoquinoline alkaloid biosynthesis; Tropane, piperidine and pyridine alkaloid biosynthesis; Betalain biosynthesis; Glucosinolate biosynthesis; Biosynthesis of various plant secondary metabolites; Biosynthesis of unsaturated fatty acids
